One subsystem of BC02_66 (blhansen/GEM_method_review), a genome-scale metabolic model of an organism or community that the file does not name: 22 reactions and 22 genes.
The model file names no subsystems; reactions are grouped by the subsystem or pathway that their identifiers have in BiGG, VMH, KEGG or MetaCyc, so a group may be only a fragment of its pathway.

1. L-arginine transport via diffusion (extracellular to cytosol)
   L-argininium(1+) [extracellular space] => L-argininium(1+) [cytoplasm]
   Genes: HGNC:11057 or HGNC:11060 or HGNC:11061 or HGNC:14679

2. CoA transporter
   coenzyme A(4-) [cytoplasm] <=> coenzyme A(4-) [mitochondrion]
   Genes: HGNC:10986

3. fatty acid transport via diffusion
   palmitoleate [extracellular space] <=> palmitoleate [cytoplasm]
   Genes: HGNC:10996

4. phosphate transport in/out via three Na+ symporter
   3 sodium(1+) [extracellular space] + phosphate [extracellular space] <=> 3 sodium(1+) [cytoplasm] + phosphate [cytoplasm]
   Genes: HGNC:10932 or HGNC:10931 or HGNC:10930 or HGNC:10929 or HGNC:11019 or HGNC:11020

5. acetate transport by SMCT1
   acetate [extracellular space] + sodium(1+) [extracellular space] <=> acetate [cytoplasm] + sodium(1+) [cytoplasm]
   Genes: HGNC:19119

6. Free diffusion
   ammonium [cytoplasm] <=> ammonium [mitochondrion]

7. folate transport by folate receptors
   folic acid [extracellular space] => folic acid [cytoplasm]
   Genes: HGNC:3791 or HGNC:3793 or HGNC:3795

8. folate transport via anion exchange
   folic acid [extracellular space] + hydroxide ion [cytoplasm] <=> folic acid [cytoplasm] + hydroxide ion [extracellular space]

9. 5-methyltetrahydrofolate transport via anion exchange
   5-methyltetrahydrofolate(2-) [extracellular space] + hydroxide ion [cytoplasm] <=> 5-methyltetrahydrofolate(2-) [cytoplasm] + hydroxide ion [extracellular space]

10. Postulated transport reaction
   propionyl-CoA(4-) [cytoplasm] <=> propionyl-CoA(4-) [mitochondrion]

11. Facilitated diffusion
   phosphate [cytoplasm] => phosphate [extracellular space]

12. Major Facilitator(MFS) TCDB:2.A.1.4.5
   D-glucopyranose 6-phosphate(2-) [cytoplasm] + phosphate [endoplasmic reticulum] => D-glucopyranose 6-phosphate(2-) [endoplasmic reticulum] + phosphate [cytoplasm]
   Genes: HGNC:4061

13. Major Facilitator(MFS) TCDB:2.A.1.44.1
   L-glutamine [extracellular space] <=> L-glutamine [cytoplasm]
   Genes: HGNC:9225

14. Transport of glucose into the portal blood
   D-glucopyranose [cytoplasm] => D-glucopyranose [extracellular space]
   Genes: HGNC:11006

15. glycerol-3-phopshate transport, cytoplasm
   sn-glycerol 3-phosphate(2-) [mitochondrion] <=> sn-glycerol 3-phosphate(2-) [cytoplasm]

16. glycerol 3-phosphate transport
   sn-glycerol 3-phosphate(2-) [extracellular space] <=> sn-glycerol 3-phosphate(2-) [cytoplasm]

17. Transport of L-malate
   (S)-malate(2-) [extracellular space] <=> (S)-malate(2-) [cytoplasm]

18. Fumarate transport
   fumarate(2-) [extracellular space] <=> fumarate(2-) [cytoplasm]

19. Mitochondrial Carrier (MC) TCDB:2.A.29.2.2
   fumarate(2-) [cytoplasm] + succinate(2-) [mitochondrion] <=> fumarate(2-) [mitochondrion] + succinate(2-) [cytoplasm]

20. chloride transport by CFTR
   chloride [cytoplasm] <=> chloride [extracellular space]
   Genes: HGNC:1884

21. hexadecanoate transport by FAT
   palmitate [extracellular space] => palmitate [cytoplasm]
   Genes: HGNC:1663 or HGNC:4433

22. palmitate transport by FATP
   ATP(4-) [cytoplasm] + coenzyme A(4-) [cytoplasm] + palmitate [extracellular space] => AMP(2-) [cytoplasm] + palmitoyl-CoA(4-) [cytoplasm] + diphosphate(3-) [cytoplasm]

Subsystem: Transport